Glycerophospholipid metabolism in an organism or community that the file does not name
Subsystem of SRR9206025.asm1 (Gibbons-Lab/2021_microbiome_course_data), a genome-scale metabolic model of an organism or community that the file does not name. It holds 105 reactions and 15 genes.
The model file names no subsystems; reactions are grouped by the subsystem or pathway that their identifiers have in BiGG, VMH, KEGG or MetaCyc, so a group may be only a fragment of its pathway.

- 2-Acyl-sn-glycero-3-phosphoethanolamine (n-C14:0) + ATP + Tetradecanoate (n-C14:0) -> AMP + Phosphatidylethanolamine (ditetradecanoyl, n-C14:0) + Diphosphate in the cytosol. 2-acyl-glycerophospho-ethanolamine acyltransferase (n-C14:0), encoded by k141_101_41 or k141_40_178.
- 2-Acyl-sn-glycero-3-phosphoethanolamine (n-C16:0) + ATP + Hexadecanoate (n-C16:0) -> AMP + Phosphatidylethanolamine (dihexadecanoyl, n-C16:0) + Diphosphate in the cytosol. 2-acyl-glycerophospho-ethanolamine acyltransferase (n-C16:0) (EC 2.3.1.40), encoded by k141_101_41 or k141_40_178.
- 2-Acyl-sn-glycero-3-phosphoethanolamine (n-C18:0) + ATP + Octadecanoate (n-C18:0) -> AMP + Phosphatidylethanolamine (dioctadecanoyl, n-C18:0) + Diphosphate in the cytosol. 2-acyl-glycerophospho-ethanolamine acyltransferase (n-C18:0) (EC 2.3.1.40), encoded by k141_101_41 or k141_40_178.
- 2-Acyl-sn-glycero-3-phosphoethanolamine (n-C18:1) + ATP + Octadecenoate (n-C18:1) -> AMP + Phosphatidylethanolamine (dioctadec-11-enoyl, n-C18:1) + Diphosphate in the cytosol. 2-acyl-glycerophospho-ethanolamine acyltransferase (n-C18:1), encoded by k141_101_41 or k141_40_178.
- 2-Acyl-sn-glycero-3-phosphoglycerol (n-C18:1) + ATP + Octadecenoate (n-C18:1) -> AMP + Phosphatidylglycerol (dioctadec-11-enoyl, n-C18:1) + Diphosphate in the cytosol. 2-acyl-glycerophospho-glycerol acyltransferase (n-C18:1), encoded by k141_101_41 or k141_40_178.
- Dodecanoyl-ACP (n-C12:0ACP) + H+ + Phosphate -> Acyl carrier protein + Dodecanoly-phosphate (n-C12:0) in the cytosol. Acyl-(acyl carrier protein):phosphate acyltransferase (C12:0), encoded by k141_83_48.
- Dodecanoly-phosphate (n-C12:0) + Glycerol 3-phosphate -> 1-dodecanoyl-sn-glycerol 3-phosphate + H+ + Phosphate in the cytosol. Acyl-phosphate:glycerol-3-phosphate acyltransferase (C12:0), no gene assigned.
- 1-dodecanoyl-sn-glycerol 3-phosphate + Dodecanoyl-ACP (n-C12:0ACP) -> Acyl carrier protein + 1,2-didodecanoyl-sn-glycerol 3-phosphate in the cytosol. 1-tetradecanoyl-sn-glycerol 3-phosphate O-acyltransferase (n-C12:0) (EC 2.3.1.51), encoded by k141_127_121.
- CTP + H+ + 1,2-didodecanoyl-sn-glycerol 3-phosphate -> CDP-1,2-didodecanoylglycerol + Diphosphate in the cytosol. CDP-diacylglycerol synthetase (n-C12:0) (EC 2.7.7.41), encoded by k141_116_65 or k141_97_133.
- CDP-1,2-didodecanoylglycerol + Glycerol 3-phosphate -> CMP + H+ + Phosphatidylglycerophosphate (didodecanoyl, n-C12:0) in the cytosol. Phosphatidylglycerol synthase (n-C12:0) (EC 2.7.8.5), no gene assigned.
- H2O + Phosphatidylglycerophosphate (didodecanoyl, n-C12:0) -> Phosphatidylglycerol (didodecanoyl, n-C12:0) + Phosphate in the cytosol. Phosphatidylglycerol phosphate phosphatase (n-C14:0) (EC 3.1.3.27), encoded by k141_77_58.
- CDP-1,2-didodecanoylglycerol + L-Serine -> CMP + H+ + Phosphatidylserine (didodecanoyl, n-C12:0) in the cytosol. Phosphatidylserine syntase (n-C12:0) (EC 2.7.8.8), encoded by k141_40_106.
- H+ + Phosphatidylserine (didodecanoyl, n-C12:0) -> CO2 + Phosphatidylethanolamine (didodecanoyl, n-C12:0) in the cytosol. Phosphatidylserine decarboxylase (n-C12:0) (EC 4.1.1.65), encoded by k141_40_107.
- H+ + Phosphate + Cis-tetradec-7-enoyl-[acyl-carrier protein] (n-C14:1) -> Acyl carrier protein + Tetradecanoyl-phosphate (n-C14:1) in the cytosol. Acyl-(acyl carrier protein):phosphate acyltransferase (C14:1), encoded by k141_83_48.
- Glycerol 3-phosphate + Tetradecanoyl-phosphate (n-C14:1) -> 1-tetradec-7-enoyl-sn-glycerol 3-phosphate + H+ + Phosphate in the cytosol. Acyl-phosphate:glycerol-3-phosphate acyltransferase (C14:1), no gene assigned.
- 1-tetradec-7-enoyl-sn-glycerol 3-phosphate + Cis-tetradec-7-enoyl-[acyl-carrier protein] (n-C14:1) -> Acyl carrier protein + 1,2-ditetradec-7-enoyl-sn-glycerol 3-phosphate in the cytosol. 1-tetradec-7-enoyl-sn-glycerol 3-phosphate O-acyltransferase (n-C14:1) (EC 2.3.1.51), encoded by k141_127_121.
- CTP + H+ + 1,2-ditetradec-7-enoyl-sn-glycerol 3-phosphate -> CDP-1,2-ditetradec-7-enoylglycerol + Diphosphate in the cytosol. CDP-diacylglycerol synthetase (n-C14:1) (EC 2.7.7.41), encoded by k141_116_65 or k141_97_133.
- CDP-1,2-ditetradec-7-enoylglycerol + Glycerol 3-phosphate -> CMP + H+ + Phosphatidylglycerophosphate (ditetradec-7-enoyl, n-C14:1) in the cytosol. Phosphatidylglycerol synthase (n-C14:1), no gene assigned.
- H2O + Phosphatidylglycerophosphate (ditetradec-7-enoyl, n-C14:1) -> Phosphatidylglycerol (ditetradec-7-enoyl, n-C14:1) + Phosphate in the cytosol. Phosphatidylglycerol phosphate phosphatase (n-C14:1), encoded by k141_77_58.
- CDP-1,2-ditetradec-7-enoylglycerol + L-Serine -> CMP + H+ + Phosphatidylserine (ditetradec-7-enoyl, n-C14:1) in the cytosol. Phosphatidylserine syntase (n-C14:1), encoded by k141_40_106.
- H+ + Phosphatidylserine (ditetradec-7-enoyl, n-C14:1) -> CO2 + Phosphatidylethanolamine (ditetradec-7-enoyl, n-C14:1) in the cytosol. Phosphatidylserine decarboxylase (n-C14:1), encoded by k141_40_107.
- H+ + Cis-hexadec-9-enoyl-[acyl-carrier protein] (n-C16:1) + Phosphate -> Acyl carrier protein + Hexadecanoyl-phosphate (n-C16:1) in the cytosol. Acyl-(acyl carrier protein):phosphate acyltransferase (C16:1), encoded by k141_83_48.
- Glycerol 3-phosphate + Hexadecanoyl-phosphate (n-C16:1) -> 1-hexadec-9-enoyl-sn-glycerol 3-phosphate + H+ + Phosphate in the cytosol. Acyl-phosphate:glycerol-3-phosphate acyltransferase (C16:1), no gene assigned.
- 1-hexadec-9-enoyl-sn-glycerol 3-phosphate + Cis-hexadec-9-enoyl-[acyl-carrier protein] (n-C16:1) -> Acyl carrier protein + 1,2-dihexadec-9-enoyl-sn-glycerol 3-phosphate in the cytosol. 1-hexadec-7-enoyl-sn-glycerol 3-phosphate O-acyltransferase (n-C16:1) (EC 2.3.1.51), encoded by k141_127_121.
- CTP + H+ + 1,2-dihexadec-9-enoyl-sn-glycerol 3-phosphate -> CDP-1,2-dihexadec-9-enoylglycerol + Diphosphate in the cytosol. CDP-diacylglycerol synthetase (n-C16:1) (EC 2.7.7.41), encoded by k141_116_65 or k141_97_133.
- CDP-1,2-dihexadec-9-enoylglycerol + Glycerol 3-phosphate -> CMP + H+ + Phosphatidylglycerophosphate (dihexadec-9-enoyl, n-C16:1) in the cytosol. Phosphatidylglycerol synthase (n-C16:1) (EC 2.7.8.5), no gene assigned.
- H2O + Phosphatidylglycerophosphate (dihexadec-9-enoyl, n-C16:1) -> Phosphatidylglycerol (dihexadec-9-enoyl, n-C16:1) + Phosphate in the cytosol. Phosphatidylglycerol phosphate phosphatase (n-C16:1) (EC 3.1.3.27), encoded by k141_77_58.
- CDP-1,2-dihexadec-9-enoylglycerol + L-Serine -> CMP + H+ + Phosphatidylserine (dihexadec-9-enoyl, n-C16:1) in the cytosol. Phosphatidylserine syntase (n-C16:1) (EC 2.7.8.8), encoded by k141_40_106.
- H+ + Phosphatidylserine (dihexadec-9-enoyl, n-C16:1) -> CO2 + Phosphatidylethanolamine (dihexadec-9enoyl, n-C16:1) in the cytosol. Phosphatidylserine decarboxylase (n-C16:1) (EC 4.1.1.65), encoded by k141_40_107.
- 1,2-Diacyl-sn-glycerol (didodecanoyl, n-C12:0) + ATP -> ADP + H+ + 1,2-didodecanoyl-sn-glycerol 3-phosphate in the cytosol. Diacylglycerol kinase (n-C12:0), no gene assigned.
- 1,2-Diacyl-sn-glycerol (ditetradecanoyl, n-C14:0) + ATP -> ADP + H+ + 1,2-ditetradecanoyl-sn-glycerol 3-phosphate in the cytosol. Diacylglycerol kinase (n-C14:0), no gene assigned.
- CTP + H+ + 1,2-ditetradecanoyl-sn-glycerol 3-phosphate -> CDP-1,2-ditetradecanoylglycerol + Diphosphate in the cytosol. CDP-diacylglycerol synthetase (n-C14:0) (EC 2.7.7.41), encoded by k141_116_65 or k141_97_133.
- CDP-1,2-ditetradecanoylglycerol + Glycerol 3-phosphate -> CMP + H+ + Phosphatidylglycerophosphate (ditetradecanoyl, n-C14:0) in the cytosol. Phosphatidylglycerol synthase (n-C14:0), no gene assigned.
- H2O + Phosphatidylglycerophosphate (ditetradecanoyl, n-C14:0) -> Phosphatidylglycerol (ditetradecanoyl, n-C14:0) + Phosphate in the cytosol. Phosphatidylglycerol phosphate phosphatase (n-C14:0), encoded by k141_77_58.
- 1,2-Diacyl-sn-glycerol (dihexadecanoyl, n-C16:0) + ATP -> ADP + H+ + 1,2-dihexadecanoyl-sn-glycerol 3-phosphate in the cytosol. Diacylglycerol kinase (n-C16:0) (EC 2.7.1.107), no gene assigned.
- CTP + H+ + 1,2-dihexadecanoyl-sn-glycerol 3-phosphate -> CDP-1,2-dihexadecanoylglycerol + Diphosphate in the cytosol. CDP-diacylglycerol synthetase (n-C16:0) (EC 2.7.7.41), encoded by k141_116_65 or k141_97_133.
- CDP-1,2-dihexadecanoylglycerol + Phosphatidylglycerol (dihexadecanoyl, n-C16:0) <-> Cardiolipin (tetrahexadecanoyl, n-C16:0) + CMP + H+ in the cytosol. CLS, no gene assigned.
- 2 Phosphatidylglycerol (dihexadecanoyl, n-C16:0) <-> Cardiolipin (tetrahexadecanoyl, n-C16:0) + Glycerol in the cytosol. Cardiolipin synthase (n-C16:0), encoded by k141_116_34.
- CDP-1,2-dihexadecanoylglycerol + Glycerol 3-phosphate -> CMP + H+ + Phosphatidylglycerophosphate (dihexadecanoyl, n-C16:0) in the cytosol. Phosphatidylglycerol synthase (n-C16:0) (EC 2.7.8.5), encoded by k141_77_60.
- H2O + Phosphatidylglycerophosphate (dihexadecanoyl, n-C16:0) -> Phosphatidylglycerol (dihexadecanoyl, n-C16:0) + Phosphate in the cytosol. Phosphatidylglycerol phosphate phosphatase (n-C16:0) (EC 3.1.3.27), encoded by k141_77_58.
- 1,2-Diacyl-sn-glycerol (dihexadec-9-enoyl, n-C16:1) + ATP -> ADP + H+ + 1,2-dihexadec-9-enoyl-sn-glycerol 3-phosphate in the cytosol. Diacylglycerol kinase (n-C16:1), no gene assigned.
- 1,2-Diacyl-sn-glycerol (dioctadecanoyl, n-C18:0) + ATP -> ADP + H+ + 1,2-dioctadecanoyl-sn-glycerol 3-phosphate in the cytosol. Diacylglycerol kinase (n-C18:0), no gene assigned.
- CTP + H+ + 1,2-dioctadecanoyl-sn-glycerol 3-phosphate -> CDP-1,2-dioctadecanoylglycerol + Diphosphate in the cytosol. CDP-diacylglycerol synthetase (n-C18:0) (EC 2.7.7.41), encoded by k141_116_65 or k141_97_133.
- CDP-1,2-dioctadecanoylglycerol + Glycerol 3-phosphate -> CMP + H+ + Phosphatidylglycerophosphate (dioctadecanoyl, n-C18:0) in the cytosol. Phosphatidylglycerol synthase (n-C18:0) (EC 2.7.8.5), no gene assigned.
- H2O + Phosphatidylglycerophosphate (dioctadecanoyl, n-C18:0) -> Phosphatidylglycerol (dioctadecanoyl, n-C18:0) + Phosphate in the cytosol. Phosphatidylglycerol phosphate phosphatase (n-C18:0) (EC 3.1.3.27), encoded by k141_77_58.
- 1,2-Diacyl-sn-glycerol (dioctadec-11-enoyl, n-C18:1) + ATP -> ADP + H+ + 1,2-dioctadec-11-enoyl-sn-glycerol 3-phosphate in the cytosol. Diacylglycerol kinase (n-C18:1), no gene assigned.
- CTP + H+ + 1,2-dioctadec-11-enoyl-sn-glycerol 3-phosphate -> CDP-1,2-dioctadec-11-enoylglycerol + Diphosphate in the cytosol. CDP-diacylglycerol synthetase (n-C18:1) (EC 2.7.7.41), encoded by k141_116_65 or k141_97_133.
- CDP-1,2-dioctadec-11-enoylglycerol + Glycerol 3-phosphate -> CMP + H+ + Phosphatidylglycerophosphate (dioctadec-11-enoyl, n-C18:1) in the cytosol. Phosphatidylglycerol synthase (n-C18:1) (EC 2.7.8.5), no gene assigned.
- H2O + Phosphatidylglycerophosphate (dioctadec-11-enoyl, n-C18:1) -> Phosphatidylglycerol (dioctadec-11-enoyl, n-C18:1) + Phosphate in the cytosol. Phosphatidylglycerol phosphate phosphatase (n-C18:1) (EC 3.1.3.27), encoded by k141_77_58.
- Dihydroxyacetone phosphate + H+ + NADH <-> Glycerol 3-phosphate + NAD+ in the cytosol. Glycerol 3 phosphate dehydrogenase  NAD (EC 1.1.1.8, 1.1.1.94), encoded by k141_40_215.
- Dodecanoyl-ACP (n-C12:0ACP) + Glycerol 3-phosphate -> 1-dodecanoyl-sn-glycerol 3-phosphate + Acyl carrier protein in the cytosol. Glycerol-3-phosphate acyltransferase (C12:0) (EC 2.3.1.15), encoded by k141_83_48.
- Glycerol 3-phosphate + Cis-tetradec-7-enoyl-[acyl-carrier protein] (n-C14:1) -> 1-tetradec-7-enoyl-sn-glycerol 3-phosphate + Acyl carrier protein in the cytosol. Glycerol-3-phosphate acyltransferase (C14:1) (EC 2.3.1.15), encoded by k141_83_48.
- Glycerol 3-phosphate + Cis-hexadec-9-enoyl-[acyl-carrier protein] (n-C16:1) -> 1-hexadec-9-enoyl-sn-glycerol 3-phosphate + Acyl carrier protein in the cytosol. Glycerol-3-phosphate acyltransferase (C16:1) (EC 2.3.1.15), encoded by k141_83_48.
- 2-dodecanoyl-sn-glycerol 3-phosphate + H2O -> Dodecanoate (n-C12:0) + Glycerol 3-phosphate + 2 H+ in the cytosol. Lysophospholipase L2 (2-acylglycerophosphotidate, n-C12:0) (EC 3.1.1.5), no gene assigned.
- 2-Acyl-sn-glycero-3-phosphoethanolamine (n-C12:0) + ATP + Dodecanoate (n-C12:0) -> AMP + Phosphatidylethanolamine (didodecanoyl, n-C12:0) + Diphosphate in the cytosol. 2-acyl-glycerophospho-ethanolamine acyltransferase (n-C12:0), encoded by k141_101_41 or k141_40_178.
- 2-hexadec-9-enoyl-sn-glycerol 3-phosphate + H2O -> Glycerol 3-phosphate + 2 H+ + Hexadecenoate (n-C16:1) in the cytosol. Lysophospholipase L2 (2-acylglycerophosphotidate, n-C16:1), no gene assigned.
- 2-Acyl-sn-glycero-3-phosphoethanolamine (n-C16:1) + ATP + Hexadecenoate (n-C16:1) -> AMP + Phosphatidylethanolamine (dihexadec-9enoyl, n-C16:1) + Diphosphate in the cytosol. 2-acyl-glycerophospho-ethanolamine acyltransferase (n-C16:1), encoded by k141_101_41 or k141_40_178.
- 2-Acyl-sn-glycero-3-phosphoethanolamine (n-C12:0) + H2O -> Dodecanoate (n-C12:0) + Sn-Glycero-3-phosphoethanolamine + H+ in the cytosol. Lysophospholipase L2 (2-acylglycerophosphoethanolamine, n-C12:0), no gene assigned.
- Sn-Glycero-3-phosphoethanolamine + H2O -> Ethanolamine + Glycerol 3-phosphate + H+ in the cytosol. Glycerophosphodiester phosphodiesterase (Glycerophosphoethanolamine) (EC 3.1.4.2, 3.1.4.46), encoded by k141_48_30 or k141_48_9.
- 2-Acyl-sn-glycero-3-phosphoethanolamine (n-C14:1) + H2O -> Sn-Glycero-3-phosphoethanolamine + H+ + Tetradecenoate (n-C14:1) in the cytosol. Lysophospholipase L2 (2-acylglycerophosphoethanolamine, n-C14:1), no gene assigned.
- 2-Acyl-sn-glycero-3-phosphoethanolamine (n-C14:1) + ATP + Tetradecenoate (n-C14:1) -> AMP + Phosphatidylethanolamine (ditetradec-7-enoyl, n-C14:1) + Diphosphate in the cytosol. 2-acyl-glycerophospho-ethanolamine acyltransferase (n-C14:1), encoded by k141_101_41 or k141_40_178.
- 2-Acyl-sn-glycero-3-phosphoethanolamine (n-C16:1) + H2O -> Sn-Glycero-3-phosphoethanolamine + H+ + Hexadecenoate (n-C16:1) in the cytosol. Lysophospholipase L2 (2-acylglycerophosphoethanolamine, n-C16:1), no gene assigned.
- H2O + Phosphatidylglycerophosphate (didodecanoyl, n-C12:0) -> Phosphatidylglycerol (didodecanoyl, n-C12:0) + Phosphate in the periplasm. Phosphatidylglycerol phosphate phosphatase (periplasm, n-C14:0) (EC 3.1.3.27), encoded by k141_77_58.
- 2 Phosphatidylglycerol (didodecanoyl, n-C12:0) <-> Cardiolipin (tetradodecanoyl, n-C12:0) + Glycerol in the periplasm. Cardiolipin synthase (periplasmic, n-C12:0), encoded by k141_114_105 or k141_116_34.
- Cardiolipin (tetradodecanoyl, n-C12:0) + H2O -> H+ + 1,2-didodecanoyl-sn-glycerol 3-phosphate + Phosphatidylglycerol (didodecanoyl, n-C12:0) in the periplasm. Cardiolipin hydrolase (periplasm, n-C12:0), no gene assigned.
- H2O + 1,2-didodecanoyl-sn-glycerol 3-phosphate -> 1,2-Diacyl-sn-glycerol (didodecanoyl, n-C12:0) + Phosphate in the periplasm. Phosphatidate phosphatase (periplasmic, n-C12:0), no gene assigned.
- H2O + 1,2-didodecanoyl-sn-glycerol 3-phosphate -> 2-dodecanoyl-sn-glycerol 3-phosphate + Dodecanoate (n-C12:0) in the periplasm. Phospholipase A1 (phosphatidate, n-C12:0) (periplasm) (EC 3.1.1.32), no gene assigned.
- H2O + 1,2-didodecanoyl-sn-glycerol 3-phosphate -> 1-dodecanoyl-sn-glycerol 3-phosphate + Dodecanoate (n-C12:0) + H+ in the periplasm. Phospholipase A2 (phosphatidate, n-C12:0) (periplasm) (EC 3.1.1.4), no gene assigned.
- 1-dodecanoyl-sn-glycerol 3-phosphate + H2O -> Dodecanoate (n-C12:0) + Glycerol 3-phosphate + H+ in the periplasm. Lysophospholipase L1 (2-acylglycerophosphotidate, n-C12:0) (periplasm) (EC 3.1.1.5), no gene assigned.
- 2 Phosphatidylglycerol (ditetradecanoyl, n-C14:0) <-> Cardiolipin (tetratetradecanoyl, n-C14:0) + Glycerol in the periplasm. Cardiolipin synthase (periplasmic, n-C14:0), encoded by k141_114_105 or k141_116_34.
- Cardiolipin (tetratetradecanoyl, n-C14:0) + H2O -> H+ + 1,2-ditetradecanoyl-sn-glycerol 3-phosphate + Phosphatidylglycerol (ditetradecanoyl, n-C14:0) in the periplasm. Cardiolipin hydrolase (periplasm, n-C14:0), no gene assigned.
- H2O + 1,2-ditetradecanoyl-sn-glycerol 3-phosphate -> 1,2-Diacyl-sn-glycerol (ditetradecanoyl, n-C14:0) + Phosphate in the periplasm. Phosphatidate phosphatase (periplasmic, n-C14:0), no gene assigned.
- 2 Phosphatidylglycerol (ditetradec-7-enoyl, n-C14:1) <-> Cardiolipin (tetratetradec-7-enoyl, n-C14:1) + Glycerol in the periplasm. Cardiolipin synthase (periplasmic, n-C14:1), encoded by k141_114_105 or k141_116_34.
- Cardiolipin (tetratetradec-7-enoyl, n-C14:1) + H2O -> H+ + 1,2-ditetradec-7-enoyl-sn-glycerol 3-phosphate + Phosphatidylglycerol (ditetradec-7-enoyl, n-C14:1) in the periplasm. Cardiolipin hydrolase (periplasm, n-C14:1), no gene assigned.
- H2O + 1,2-ditetradec-7-enoyl-sn-glycerol 3-phosphate -> 1-tetradec-7-enoyl-sn-glycerol 3-phosphate + H+ + Tetradecenoate (n-C14:1) in the periplasm. Phospholipase A2 (phosphatidate, n-C14:1) (periplasm) (EC 3.1.1.4), no gene assigned.
- 1-tetradec-7-enoyl-sn-glycerol 3-phosphate + H2O -> Glycerol 3-phosphate + H+ + Tetradecenoate (n-C14:1) in the periplasm. Lysophospholipase L1 (2-acylglycerophosphotidate, n-C14:1) (periplasm) (EC 3.1.1.5), no gene assigned.
- 2 Phosphatidylglycerol (dihexadecanoyl, n-C16:0) <-> Cardiolipin (tetrahexadecanoyl, n-C16:0) + Glycerol in the periplasm. Cardiolipin synthase (periplasmic, n-C16:0), encoded by k141_114_105 or k141_116_34.
- Cardiolipin (tetrahexadecanoyl, n-C16:0) + H2O -> H+ + 1,2-dihexadecanoyl-sn-glycerol 3-phosphate + Phosphatidylglycerol (dihexadecanoyl, n-C16:0) in the periplasm. Cardiolipin hydrolase (periplasm, n-C16:0), no gene assigned.
- H2O + 1,2-dihexadecanoyl-sn-glycerol 3-phosphate -> 1,2-Diacyl-sn-glycerol (dihexadecanoyl, n-C16:0) + Phosphate in the periplasm. Phosphatidate phosphatase (periplasmic, n-C16:0) (EC 3.1.3.4), no gene assigned.
- 2 Phosphatidylglycerol (dihexadec-9-enoyl, n-C16:1) <-> Cardiolipin (tetrahexadec-9-enoyl, n-C16:1) + Glycerol in the periplasm. Cardiolipin synthase (periplasmic, n-C16:1), encoded by k141_114_105 or k141_116_34.
- Cardiolipin (tetrahexadec-9-enoyl, n-C16:1) + H2O -> H+ + 1,2-dihexadec-9-enoyl-sn-glycerol 3-phosphate + Phosphatidylglycerol (dihexadec-9-enoyl, n-C16:1) in the periplasm. Cardiolipin hydrolase (periplasm, n-C16:1), no gene assigned.
- H2O + 1,2-dihexadec-9-enoyl-sn-glycerol 3-phosphate -> 1,2-Diacyl-sn-glycerol (dihexadec-9-enoyl, n-C16:1) + Phosphate in the periplasm. Phosphatidate phosphatase (periplasmic, n-C16:1), no gene assigned.
- H2O + 1,2-dihexadec-9-enoyl-sn-glycerol 3-phosphate -> 2-hexadec-9-enoyl-sn-glycerol 3-phosphate + Hexadecenoate (n-C16:1) in the periplasm. Phospholipase A1 (phosphatidate, n-C16:1) (periplasm), no gene assigned.
- H2O + 1,2-dihexadec-9-enoyl-sn-glycerol 3-phosphate -> 1-hexadec-9-enoyl-sn-glycerol 3-phosphate + H+ + Hexadecenoate (n-C16:1) in the periplasm. Phospholipase A2 (phosphatidate, n-C16:1) (periplasm), no gene assigned.
- 1-hexadec-9-enoyl-sn-glycerol 3-phosphate + H2O -> Glycerol 3-phosphate + H+ + Hexadecenoate (n-C16:1) in the periplasm. Lysophospholipase L1 (2-acylglycerophosphotidate, n-C16:1) (periplasm), no gene assigned.
- 2 Phosphatidylglycerol (dioctadecanoyl, n-C18:0) <-> Cardiolipin (tetraoctadecanoyl, n-C18:0) + Glycerol in the periplasm. Cardiolipin synthase (periplasmic, n-C18:0), encoded by k141_114_105 or k141_116_34.
- Cardiolipin (tetraoctadecanoyl, n-C18:0) + H2O -> H+ + 1,2-dioctadecanoyl-sn-glycerol 3-phosphate + Phosphatidylglycerol (dioctadecanoyl, n-C18:0) in the periplasm. Cardiolipin hydrolase (periplasm, n-C18:0), no gene assigned.
- H2O + 1,2-dioctadecanoyl-sn-glycerol 3-phosphate -> 1,2-Diacyl-sn-glycerol (dioctadecanoyl, n-C18:0) + Phosphate in the periplasm. Phosphatidate phosphatase (periplasmic, n-C18:0), no gene assigned.
- 2 Phosphatidylglycerol (dioctadec-11-enoyl, n-C18:1) <-> Cardiolipin (tetraoctadec-11-enoyl, n-C18:1) + Glycerol in the periplasm. Cardiolipin synthase (periplasmic, n-C18:1), encoded by k141_114_105 or k141_116_34.
- Cardiolipin (tetraoctadec-11-enoyl, n-C18:1) + H2O -> H+ + 1,2-dioctadec-11-enoyl-sn-glycerol 3-phosphate + Phosphatidylglycerol (dioctadec-11-enoyl, n-C18:1) in the periplasm. Cardiolipin hydrolase (periplasm, n-C18:1), no gene assigned.
- H2O + 1,2-dioctadec-11-enoyl-sn-glycerol 3-phosphate -> 1,2-Diacyl-sn-glycerol (dioctadec-11-enoyl, n-C18:1) + Phosphate in the periplasm. Phosphatidate phosphatase (periplasmic, n-C18:1), no gene assigned.
- H2O + Phosphatidylglycerol (dioctadec-11-enoyl, n-C18:1) -> 2-Acyl-sn-glycero-3-phosphoglycerol (n-C18:1) + H+ + Octadecenoate (n-C18:1) in the periplasm. Phospholipase A1 (phosphatidylglycerol, n-C18:1) (periplasm), no gene assigned.
- H2O + Phosphatidylglycerophosphate (ditetradecanoyl, n-C14:0) -> Phosphatidylglycerol (ditetradecanoyl, n-C14:0) + Phosphate in the periplasm. Phosphatidylglycerol phosphate phosphatase (periplasm, n-C14:0), encoded by k141_77_58.
- H2O + Phosphatidylglycerophosphate (ditetradec-7-enoyl, n-C14:1) -> Phosphatidylglycerol (ditetradec-7-enoyl, n-C14:1) + Phosphate in the periplasm. Phosphatidylglycerol phosphate phosphatase (periplasm, n-C14:1), encoded by k141_77_58.
- H2O + Phosphatidylglycerophosphate (dihexadecanoyl, n-C16:0) -> Phosphatidylglycerol (dihexadecanoyl, n-C16:0) + Phosphate in the periplasm. Phosphatidylglycerol phosphate phosphatase (periplasm, n-C16:0) (EC 3.1.3.27), encoded by k141_77_58.
- H2O + Phosphatidylglycerophosphate (dihexadec-9-enoyl, n-C16:1) -> Phosphatidylglycerol (dihexadec-9-enoyl, n-C16:1) + Phosphate in the periplasm. Phosphatidylglycerol phosphate phosphatase (periplasm, n-C16:1) (EC 3.1.3.27), encoded by k141_77_58.
- H2O + Phosphatidylglycerophosphate (dioctadecanoyl, n-C18:0) -> Phosphatidylglycerol (dioctadecanoyl, n-C18:0) + Phosphate in the periplasm. Phosphatidylglycerol phosphate phosphatase (periplasm, n-C18:0) (EC 3.1.3.27), encoded by k141_77_58.
- H2O + Phosphatidylglycerophosphate (dioctadec-11-enoyl, n-C18:1) -> Phosphatidylglycerol (dioctadec-11-enoyl, n-C18:1) + Phosphate in the periplasm. Phosphatidylglycerol phosphate phosphatase (periplasm, n-C18:1) (EC 3.1.3.27), encoded by k141_77_58.
- H2O + Phosphatidylethanolamine (didodecanoyl, n-C12:0) -> 2-Acyl-sn-glycero-3-phosphoethanolamine (n-C12:0) + Dodecanoate (n-C12:0) + H+ in the periplasm. Phospholipase A1 (phosphatidylethanolamine, n-C12:0) (periplasm), no gene assigned.
- H2O + Phosphatidylethanolamine (ditetradecanoyl, n-C14:0) -> 2-Acyl-sn-glycero-3-phosphoethanolamine (n-C14:0) + H+ + Tetradecanoate (n-C14:0) in the periplasm. Phospholipase A1 (phosphatidylethanolamine, n-C14:0) (periplasm), no gene assigned.
- H2O + Phosphatidylethanolamine (ditetradec-7-enoyl, n-C14:1) -> 2-Acyl-sn-glycero-3-phosphoethanolamine (n-C14:1) + H+ + Tetradecenoate (n-C14:1) in the periplasm. Phospholipase A1 (phosphatidylethanolamine, n-C14:1) (periplasm), no gene assigned.
- H2O + Phosphatidylethanolamine (dihexadecanoyl, n-C16:0) -> 2-Acyl-sn-glycero-3-phosphoethanolamine (n-C16:0) + H+ + Hexadecanoate (n-C16:0) in the periplasm. Phospholipase A1 (phosphatidylethanolamine, n-C16:0) (periplasm) (EC 3.1.1.32), no gene assigned.
- H2O + Phosphatidylethanolamine (dihexadec-9enoyl, n-C16:1) -> 2-Acyl-sn-glycero-3-phosphoethanolamine (n-C16:1) + H+ + Hexadecenoate (n-C16:1) in the periplasm. Phospholipase A1 (phosphatidylethanolamine, n-C16:1) (periplasm), no gene assigned.
- H2O + Phosphatidylethanolamine (dioctadecanoyl, n-C18:0) -> 2-Acyl-sn-glycero-3-phosphoethanolamine (n-C18:0) + H+ + Octadecanoate (n-C18:0) in the periplasm. Phospholipase A1 (phosphatidylethanolamine, n-C18:0) (periplasm) (EC 3.1.1.32), no gene assigned.
- H2O + Phosphatidylethanolamine (dioctadec-11-enoyl, n-C18:1) -> 2-Acyl-sn-glycero-3-phosphoethanolamine (n-C18:1) + H+ + Octadecenoate (n-C18:1) in the periplasm. Phospholipase A1 (phosphatidylethanolamine, n-C18:1) (periplasm), no gene assigned.

Genes: k141_101_41, k141_40_178, k141_83_48, k141_127_121, k141_114_105, k141_116_34, k141_116_65, k141_97_133, k141_40_215, k141_48_30, k141_48_9, k141_77_58, k141_77_60, k141_40_107, k141_40_106